P3_G1 (Mvgnu/glyclact): Butanoate metabolism
Organism: an organism or community that the file does not name
12 reactions and 7 genes.
The model file names no subsystems; reactions are grouped by the subsystem or pathway that their identifiers have in BiGG, VMH, KEGG or MetaCyc, so a group may be only a fragment of its pathway.

1. Alcohol dehydrogenase (butanol) NADP depnedent (ALCD4y), EC 1.1.1.-, 1.1.1.1, 1.1.1.188, 1.1.1.2, 1.1.1.21
   Butanol + NADP+ → Butanal + H+ + NADPH  (cytosol)

2. Butanol synthase (BTS), EC 1.1.1.-
   Butanal + H+ + NADH ⇌ 1-Butanol + NAD+  (cytosol)
   Genes: GNFGEFAM_00123 or GNFGEFAM_01219

3. Butanol synthase (NADPH) (BTS_nadph), EC 1.1.1.-, 1.1.1.1, 1.1.1.188, 1.1.1.2, 1.1.1.21
   Butanal + H+ + NADPH → 1-Butanol + NADP+  (cytosol)

4. 3-HYDROXYBUTYRATE-DEHYDROGENASE-RXN (BDH), EC 1.1.1.30
   (R)-3-Hydroxybutanoate + NAD+ ⇌ Acetoacetate + H+ + NADH  (cytosol)
   Genes: GNFGEFAM_03237

5. HCO3 equilibration reaction (HCO3E), EC 4.2.1.1
   CO2 + H2O ⇌ H+ + Bicarbonate  (cytosol)
   Genes: GNFGEFAM_01107 or GNFGEFAM_01926 (can also be spontaneous)

6. HMGL_2
   Hydroxymethylglutaryl CoA → Acetoacetate + Acetyl-CoA  (cytosol)

7. AAAN
   Acetaldehyde + Acetyl-CoA + H+ + NADH ⇌ S-acetoin + CoA + NAD+  (cytosol)

8. VACOAI_2
   4 H+ + Vinylacetyl-CoA ⇌ Crotonyl-CoA  (cytosol)

9. Acetoin dehydrogenase (ACTD), EC 1.1.1.303
   R Acetoin + NAD+ → Diacetyl + H+ + NADH  (cytosol)
   Genes: GNFGEFAM_01381

10. ACTD_1
   Diacetyl + NADH + H+ → R Acetoin + NAD+  (cytosol)
   Genes: GNFGEFAM_02894

11. Acetoin dehydrogenase (ACTDa)
   R Acetoin + NADP+ → Diacetyl + H+ + NADPH  (cytosol)
   Genes: GNFGEFAM_01381

12. SAOR
   Diacetyl + NADH + H+ → S-acetoin + NAD+  (cytosol)
   Genes: GNFGEFAM_02894

Genes: GNFGEFAM_01381, GNFGEFAM_02894, GNFGEFAM_03237, GNFGEFAM_00123, GNFGEFAM_01219, GNFGEFAM_01107, GNFGEFAM_01926